Escherichia_8 (cgj-tang/MAMBO_MCMC_run): Reactions with no subsystem (part 1 of 3)
Organism: Escherichia coli O157:H7 str. EC4024
423 reactions and 319 genes.

reaction | equation | compartment | EC | gene rule | PMID
N-Acyl-L-aspartate amidohydrolase | H2O + N-Acyl-L-aspartate ⇌ L-Aspartate + Carboxylic acid | cytosol_0 | 3.5.1.15 | fig|444454.5.peg.1225 | -
aminopeptidase | H2O + gly-asp-L ⇌ Glycine + L-Aspartate | cytosol_0 | 3.4.13.18 | (fig|444454.5.peg.4634) or (fig|444454.5.peg.4329) or (fig|444454.5.peg.2280) or (fig|444454.5.peg.5518) or ((fig|444454.5.peg.4377) or (fig|444454.5.peg.5398) or (fig|444454.5.peg.5399)) or (fig|444454.5.peg.2411) or ((fig|444454.5.peg.5399) or (fig|444454.5.peg.5398) or (fig|444454.5.peg.4377)) | -
Gly-Phe aminopeptidase | H2O + Gly-Phe ⇌ Glycine + L-Phenylalanine | cytosol_0 | 3.4.11.2 | (fig|444454.5.peg.4634) or (fig|444454.5.peg.4329) or (fig|444454.5.peg.2280) or (fig|444454.5.peg.5518) or ((fig|444454.5.peg.4377) or (fig|444454.5.peg.5398) or (fig|444454.5.peg.5399)) or (fig|444454.5.peg.2411) or ((fig|444454.5.peg.4377) or (fig|444454.5.peg.5399) or (fig|444454.5.peg.5398)) | -
aminopeptidase | H2O + L-alanylglycine ⇌ Glycine + L-Alanine | cytosol_0 | 3.4.13.18 | (fig|444454.5.peg.4634) or (fig|444454.5.peg.4329) or (fig|444454.5.peg.2280) or (fig|444454.5.peg.5518) or ((fig|444454.5.peg.5399) or (fig|444454.5.peg.5398) or (fig|444454.5.peg.4377)) or (fig|444454.5.peg.2411) or ((fig|444454.5.peg.4377) or (fig|444454.5.peg.5398) or (fig|444454.5.peg.5399)) | -
Gly-Try aminopeptidase | H2O + Gly-Tyr ⇌ Glycine + L-Tyrosine | cytosol_0 | 3.4.11.2 | (fig|444454.5.peg.4634) or (fig|444454.5.peg.4329) or (fig|444454.5.peg.2280) or (fig|444454.5.peg.5518) or ((fig|444454.5.peg.5398) or (fig|444454.5.peg.5399) or (fig|444454.5.peg.4377)) or (fig|444454.5.peg.2411) or ((fig|444454.5.peg.5399) or (fig|444454.5.peg.5398) or (fig|444454.5.peg.4377)) | -
aminopeptidase | H2O + Gly-Gln ⇌ Glycine + L-Glutamine | cytosol_0 | 3.4.13.18 | (fig|444454.5.peg.4634) or (fig|444454.5.peg.4329) or (fig|444454.5.peg.2280) or (fig|444454.5.peg.5518) or ((fig|444454.5.peg.4377) or (fig|444454.5.peg.5398) or (fig|444454.5.peg.5399)) or (fig|444454.5.peg.2411) or ((fig|444454.5.peg.4377) or (fig|444454.5.peg.5398) or (fig|444454.5.peg.5399)) | -
Gly-Cys aminopeptidase | H2O + Gly-Cys ⇌ Glycine + L-Cysteine | cytosol_0 | 3.4.11.2 | (fig|444454.5.peg.4634) or (fig|444454.5.peg.4329) or (fig|444454.5.peg.2280) or (fig|444454.5.peg.5518) or ((fig|444454.5.peg.5399) or (fig|444454.5.peg.5398) or (fig|444454.5.peg.4377)) or (fig|444454.5.peg.2411) or ((fig|444454.5.peg.5399) or (fig|444454.5.peg.5398) or (fig|444454.5.peg.4377)) | -
methionyl aminopeptidase | H2O + gly-glu-L ⇌ L-Glutamate + Glycine | cytosol_0 | - | (fig|444454.5.peg.4634) or (fig|444454.5.peg.4329) or (fig|444454.5.peg.2280) or (fig|444454.5.peg.5518) or ((fig|444454.5.peg.4377) or (fig|444454.5.peg.5399) or (fig|444454.5.peg.5398)) or (fig|444454.5.peg.2411) or ((fig|444454.5.peg.4377) or (fig|444454.5.peg.5398) or (fig|444454.5.peg.5399)) | -
10-Formyltetrahydrofolate:L-glutamate ligase (ADP-forming) | ATP + L-Glutamate + 10-Formyltetrahydrofolate → ADP + Phosphate + H+ + 10-Formyl-THF-L-glutamate | cytosol_0 | 6.3.2.12, 6.3.2.17 | ((fig|444454.5.peg.2131) or (fig|444454.5.peg.734)) and ((fig|444454.5.peg.2131) or (fig|444454.5.peg.734)) | -
methionyl aminopeptidase | H2O + ala-L-glu-L ⇌ L-Glutamate + L-Alanine | cytosol_0 | - | (fig|444454.5.peg.4634) or (fig|444454.5.peg.4329) or (fig|444454.5.peg.2280) or (fig|444454.5.peg.5518) or ((fig|444454.5.peg.4377) or (fig|444454.5.peg.5398) or (fig|444454.5.peg.5399)) or (fig|444454.5.peg.2411) or ((fig|444454.5.peg.5398) or (fig|444454.5.peg.5399) or (fig|444454.5.peg.4377)) | -
4-Hydroxy-L-glutamate:2-oxoglutarate aminotransferase | 2-Oxoglutarate + 4-Hydroxy-L-glutamate ⇌ L-Glutamate + 4-Hydroxy-2-oxoglutarate | cytosol_0 | 2.6.1.23 | (fig|444454.5.peg.5513) or (fig|444454.5.peg.5512) | -
gamma glutamyltranspeptidase family protein | L-Glutamate + H+ + L-3-Cyanoalanine → H2O + CO2 + gamma-Glutamyl-3-aminopropiononitrile | cytosol_0 | 2.3.2.2 | (fig|444454.5.peg.3369) or (fig|444454.5.peg.779) | -
ATP:L-glutamate 1-phosphotransferase | ATP + L-Glutamate + H+ ⇌ ADP + L-Glutamyl 1-phosphate | cytosol_0 | 2.7.2.13 | fig|444454.5.peg.2845 | -
GramNegativeBiomass auto biomass | 35.5403 H2O + 40.1102 ATP + 0.00309647 NAD + 0.00309647 NADP + 0.00309647 CoA + 0.00309647 FAD + 0.00309647 Pyridoxal phosphate + 0.00309647 S-Adenosyl-L-methionine + 0.219088 L-Glutamate + 0.00309647 Heme + 0.00309647 Mn2+ + 0.50987 Glycine + 0.00309647 Zn2+ + 0.427934 L-Alanine + 0.135407 GTP + 0.285438 L-Lysine + 0.200831 L-Aspartate + 0.00309647 GSH + 0.00309647 Sulfate + 0.246697 L-Arginine + 0.0841036 CTP + 0.219088 L-Glutamine + 0.179456 L-Serine + 0.00309647 TPP + 0.00309647 Cu2+ + 0.127801 L-Methionine + 0.0908319 UTP + 0.00309647 Ca2+ + 0.0472019 L-Tryptophan + 0.154519 L-Phenylalanine + 0.120677 L-Tyrosine + 0.0761465 L-Cysteine + 0.00309647 Tetrahydrofolate + 0.00309647 Cl- + 0.375389 L-Leucine + 0.0157963 dATP + 0.00309647 Putrescine + 0.0792636 L-Histidine + 0.184355 L-Proline + 0.200831 L-Asparagine + 0.00309647 Co2+ + 0.352233 L-Valine + 0.211073 L-Threonine + 0.00309647 Calomide + 0.00309647 10-Formyltetrahydrofolate + 0.00309647 K+ + 0.00309647 Riboflavin + 0.0162448 dGTP + 0.00309647 Mg + 0.00309647 Spermidine + 0.241799 L-Isoleucine + 0.00309647 5-Methyltetrahydrofolate + 0.0162448 dCTP + 0.0157963 TTP + 0.00309647 Siroheme + 0.0250106 Bactoprenyl diphosphate + 0.00309647 Fe2+ + 0.00309647 fe3 + 0.00309647 ACP + 0.00309647 2-Demethylmenaquinone 8 + 0.0250106 core oligosaccharide lipid A + 0.00309647 Menaquinone 8 + 0.010648 phosphatidylethanolamine dioctadecanoyl + 0.010648 Phosphatidylglycerol dioctadecanoyl + 0.00309647 Ubiquinone-8 + 0.0250106 Peptidoglycan polymer (n subunits) + 0.010648 Diisoheptadecanoylphosphatidylethanolamine + 0.010648 Dianteisoheptadecanoylphosphatidylethanolamine + 0.010648 Diisoheptadecanoylphosphatidylglycerol + 0.010648 Dianteisoheptadecanoylphosphatidylglycerol + 0.010648 Stearoylcardiolipin (B. subtilis) + 0.010648 Isoheptadecanoylcardiolipin (B. subtilis) + 0.010648 Anteisoheptadecanoylcardiolipin (B. subtilis) + Protein biosynthesis + DNA replication + RNA transcription → 40 ADP + 39.9969 Phosphate + 0.4846 PPi + 40 H+ + 0.00309647 Dimethylbenzimidazole + 0.00309647 Cobinamide + Biomass + 0.00309647 apo-ACP + 0.0250106 Peptidoglycan polymer (n-1 subunits) | cytosol_0 | - | - | -
Peptidoglycan subunit synthesis | Undecaprenyl-diphospho-N-acetylmuramoyl--N-acetylglucosamine-L-ala-D-glu-meso-2-6-diaminopimeloyl-D-ala-D-ala + Peptidoglycan polymer (n-1 subunits) ⇌ Bactoprenyl diphosphate + Peptidoglycan polymer (n subunits) | cytosol_0 | - | (fig|444454.5.peg.4616) or (fig|444454.5.peg.3309) | -
methionyl aminopeptidase | H2O + ala-L-Thr-L ⇌ L-Alanine + L-Threonine | cytosol_0 | - | (fig|444454.5.peg.4634) or (fig|444454.5.peg.4329) or (fig|444454.5.peg.2280) or (fig|444454.5.peg.5518) or ((fig|444454.5.peg.4377) or (fig|444454.5.peg.5399) or (fig|444454.5.peg.5398)) or (fig|444454.5.peg.2411) or ((fig|444454.5.peg.5398) or (fig|444454.5.peg.5399) or (fig|444454.5.peg.4377)) | -
aminopeptidase | H2O + Ala-Gln ⇌ L-Alanine + L-Glutamine | cytosol_0 | 3.4.13.18 | (fig|444454.5.peg.4634) or (fig|444454.5.peg.4329) or (fig|444454.5.peg.2280) or (fig|444454.5.peg.5518) or ((fig|444454.5.peg.4377) or (fig|444454.5.peg.5399) or (fig|444454.5.peg.5398)) or (fig|444454.5.peg.2411) or ((fig|444454.5.peg.5399) or (fig|444454.5.peg.5398) or (fig|444454.5.peg.4377)) | -
aminopeptidase | H2O + ala-L-asp-L ⇌ L-Alanine + L-Aspartate | cytosol_0 | 3.4.13.18 | (fig|444454.5.peg.4634) or (fig|444454.5.peg.4329) or (fig|444454.5.peg.2280) or (fig|444454.5.peg.5518) or ((fig|444454.5.peg.4377) or (fig|444454.5.peg.5398) or (fig|444454.5.peg.5399)) or (fig|444454.5.peg.2411) or ((fig|444454.5.peg.5398) or (fig|444454.5.peg.5399) or (fig|444454.5.peg.4377)) | -
aminopeptidase | H2O + Ala-His ⇌ L-Alanine + L-Histidine | cytosol_0 | 3.4.13.18 | (fig|444454.5.peg.4634) or (fig|444454.5.peg.4329) or (fig|444454.5.peg.2280) or (fig|444454.5.peg.5518) or ((fig|444454.5.peg.4377) or (fig|444454.5.peg.5399) or (fig|444454.5.peg.5398)) or (fig|444454.5.peg.2411) or ((fig|444454.5.peg.5399) or (fig|444454.5.peg.5398) or (fig|444454.5.peg.4377)) | -
methionyl aminopeptidase | H2O + H+ + met-L-ala-L ⇌ L-Alanine + L-Methionine | cytosol_0 | - | (fig|444454.5.peg.4634) or (fig|444454.5.peg.4329) or (fig|444454.5.peg.2280) or (fig|444454.5.peg.5518) or ((fig|444454.5.peg.5399) or (fig|444454.5.peg.5398) or (fig|444454.5.peg.4377)) or (fig|444454.5.peg.2411) or ((fig|444454.5.peg.5399) or (fig|444454.5.peg.5398) or (fig|444454.5.peg.4377)) | -
aminopeptidase | H2O + Gly-Met ⇌ Glycine + L-Methionine | cytosol_0 | 3.4.13.18 | (fig|444454.5.peg.4634) or (fig|444454.5.peg.4329) or (fig|444454.5.peg.2280) or (fig|444454.5.peg.5518) or ((fig|444454.5.peg.5399) or (fig|444454.5.peg.5398) or (fig|444454.5.peg.4377)) or (fig|444454.5.peg.2411) or ((fig|444454.5.peg.5398) or (fig|444454.5.peg.5399) or (fig|444454.5.peg.4377)) | -
Gly-Leu aminopeptidase | H2O + Gly-Leu ⇌ Glycine + L-Leucine | cytosol_0 | 3.4.11.2 | (fig|444454.5.peg.4634) or (fig|444454.5.peg.4329) or (fig|444454.5.peg.2280) or (fig|444454.5.peg.5518) or ((fig|444454.5.peg.4377) or (fig|444454.5.peg.5398) or (fig|444454.5.peg.5399)) or (fig|444454.5.peg.2411) or ((fig|444454.5.peg.5399) or (fig|444454.5.peg.5398) or (fig|444454.5.peg.4377)) | -
Glycodeoxycholate amidohydrolase | H2O + Glycodeoxycholate ⇌ Glycine + Deoxycholate | cytosol_0 | 3.5.1.24 | (fig|444454.5.peg.4229) or (fig|444454.5.peg.96) or (fig|444454.5.peg.2717) or (fig|444454.5.peg.5447) or (fig|444454.5.peg.2324) | -
methionyl aminopeptidase | H2O + gly-asn-L ⇌ Glycine + L-Asparagine | cytosol_0 | - | (fig|444454.5.peg.4634) or (fig|444454.5.peg.4329) or (fig|444454.5.peg.2280) or (fig|444454.5.peg.5518) or ((fig|444454.5.peg.4377) or (fig|444454.5.peg.5398) or (fig|444454.5.peg.5399)) or (fig|444454.5.peg.2411) or ((fig|444454.5.peg.4377) or (fig|444454.5.peg.5398) or (fig|444454.5.peg.5399)) | -
L-Aspartate:ammonia ligase (ADP-forming) | ATP + NH3 + L-Aspartate ⇌ ADP + Phosphate + H+ + L-Asparagine | cytosol_0 | 6.3.1.4 | fig|444454.5.peg.2923 | -
Taurodeoxycholate amidohydrolase | H2O + Taurodeoxycholate ⇌ Taurine + Deoxycholate | cytosol_0 | 3.5.1.24 | (fig|444454.5.peg.5447) or (fig|444454.5.peg.2717) or (fig|444454.5.peg.2324) or (fig|444454.5.peg.4229) or (fig|444454.5.peg.96) | -
FMN-dependent monooxygenase (taurine) | O2 + Taurine + FMNH2 → H2O + FMN + H+ + Sulfite + Aminoacetaldehyde | cytosol_0 | 1.14.14.5 | fig|444454.5.peg.5521 | -
L-Histidinol:NAD+ oxidoreductase | H2O + 2 NAD + L-Histidinol ⇌ 2 NADH + 3 H+ + L-Histidine | cytosol_0 | 1.1.1.23 | fig|444454.5.peg.1686 | -
thiazole phosphate synthesis | ATP + L-Tyrosine + L-Cysteine + 1-deoxy-D-xylulose5-phosphate → H2O + CO2 + PPi + AMP + L-Alanine + 2 H+ + 4-Methyl-5--2-phosphoethyl-thiazole + 4-Hydroxy-benzylalcohol | cytosol_0 | - | unknown genes and (fig|444454.5.peg.4021) and unknown gene | -
O-Succinyl-L-homoserine succinate-lyase (adding cysteine) | Succinate + H+ + Cystathionine ⇌ L-Cysteine + O-Succinyl-L-homoserine | cytosol_0 | 2.5.1.48 | fig|444454.5.peg.3976 | -
O-Acylcarnitine acylhydrolase | H2O + O-Acylcarnitine ⇌ Carboxylic acid + H+ + Carnitine | cytosol_0 | 3.1.1.28 | fig|444454.5.peg.5290 | -
rxn07056 | H2O + Amide ⇌ NH3 + Carboxylic acid | cytosol_0 | 3.5.1.1, 3.5.1.12, 3.5.1.19 | fig|444454.5.peg.3994 | -
Biotin synthase | S-Adenosyl-L-methionine + S + Dethiobiotin → L-Methionine + H+ + BIOT + 5'-Deoxyadenosine | cytosol_0 | 2.8.1.6 | fig|444454.5.peg.5344 | -
Biotin sulfoxide reductase | NADH + H+ + d-biotin d-sulfoxide ⇌ H2O + NAD + BIOT | cytosol_0 | - | fig|444454.5.peg.3529 | -
Biotin-amide amidohydrolase | H2O + Biotin amide ⇌ NH3 + BIOT | cytosol_0 | 3.5.1.12 | fig|444454.5.peg.3994 | -
FACOAL160(ISO) | ATP + CoA + fa6 → PPi + AMP + fa6coa | cytosol_0 | 6.2.1.3 | fig|444454.5.peg.1270 | -
isohexadecanoyl-glycerol-3-phosphate O-acyltransferase | Glycerol-3-phosphate + fa6coa → CoA + 1-isohexadecanoyl-sn-glycerol 3-phosphate | cytosol_0 | 2.3.1.15 | fig|444454.5.peg.4079 | -
14-methyl-pentadecanoyl-ACP:[acyl-carrier-protein] transferase | CoA + 2 H+ + 14-methyl-pentadecanoyl-ACP ⇌ fa6coa + ACP | cytosol_0 | 2.3.1.0 | (fig|444454.5.peg.5960) or (fig|444454.5.peg.368) or (fig|444454.5.peg.5786) | -
Acyl carrier protein acetyltransferase | CoA + Myristoyl-ACP ⇌ Myristoyl-CoA + ACP | cytosol_0 | - | (fig|444454.5.peg.5960) or (fig|444454.5.peg.5786) or (fig|444454.5.peg.368) | -
myristoyl-glycerol-3-phosphate O-acyltransferase | Glycerol-3-phosphate + Myristoyl-CoA → CoA + 1-tetradecanoyl-sn-glycerol 3-phosphate | cytosol_0 | 2.3.1.15 | fig|444454.5.peg.4079 | -
Lysophospholipase L1 (2-acylglycerophosphotidate, n-C14:0) (periplasm) | H2O + 1-tetradecanoyl-sn-glycerol 3-phosphate ⇌ H+ + Glycerol-3-phosphate + Myristic acid | cytosol_0 | 3.1.1.5 | fig|444454.5.peg.3847 | -
isopentadecanoyl-CDPdiacylglycerol:sn-glycerol-3-phosphate 3-phosphatidyltransferase | Glycerol-3-phosphate + CDP-1,2-diisopentadecanoylglycerol ⇌ CMP + Diisopentadecanoylphosphatidylglycerophosphate | cytosol_0 | 2.7.8.5 | (fig|444454.5.peg.342) or (fig|444454.5.peg.1415) | -
isopentadecanoyl-Phosphatidylglycerophosphate phosphohydrolase | H2O + Diisopentadecanoylphosphatidylglycerophosphate → Phosphate + H+ + Diisopentadecanoylphosphatidylglycerol | cytosol_0 | 3.1.3.27 | (fig|444454.5.peg.4941) or (fig|444454.5.peg.243) | -
isopentadecanoyl-cardiolipin synthase | 2 Diisopentadecanoylphosphatidylglycerol ⇌ Glycerol + Isopentadecanoylcardiolipin (B. subtilis) | cytosol_0 | - | (fig|444454.5.peg.5358) or (fig|444454.5.peg.6217) | -
stearoyl-cardiolipin synthase | 2 Phosphatidylglycerol dioctadecanoyl ⇌ Glycerol + Stearoylcardiolipin (B. subtilis) | cytosol_0 | - | (fig|444454.5.peg.5358) or (fig|444454.5.peg.6217) | -
isoheptadecanoyl-cardiolipin synthase | 2 Diisoheptadecanoylphosphatidylglycerol ⇌ Glycerol + Isoheptadecanoylcardiolipin (B. subtilis) | cytosol_0 | - | (fig|444454.5.peg.5358) or (fig|444454.5.peg.6217) | -
anteisoheptadecanoyl-cardiolipin synthase | 2 Dianteisoheptadecanoylphosphatidylglycerol ⇌ Glycerol + Anteisoheptadecanoylcardiolipin (B. subtilis) | cytosol_0 | - | (fig|444454.5.peg.5358) or (fig|444454.5.peg.6217) | -
myristoyl-cardiolipin synthase | 2 Phosphatidylglycerol ditetradecanoyl ⇌ Glycerol + Myristoylcardiolipin (B. subtilis) | cytosol_0 | - | (fig|444454.5.peg.6217) or (fig|444454.5.peg.5358) | -
isohexadecanoyl-cardiolipin synthase | 2 Diisohexadecanoylphosphatidylglycerol ⇌ Glycerol + Isohexadecanoylcardiolipin (B. subtilis) | cytosol_0 | - | (fig|444454.5.peg.5358) or (fig|444454.5.peg.6217) | -
palmitoyl-cardiolipin synthase | 2 Phosphatidylglycerol dihexadecanoyl ⇌ Glycerol + Palmitoylcardiolipin (B. subtilis) | cytosol_0 | - | (fig|444454.5.peg.5358) or (fig|444454.5.peg.6217) | -
isotetradecanoyl-cardiolipin synthase | 2 Diisotetradecanoylphosphatidylglycerol ⇌ Glycerol + Isotetradecanoylcardiolipin (B. subtilis) | cytosol_0 | - | (fig|444454.5.peg.5358) or (fig|444454.5.peg.6217) | -
anteisopentadecanoyl-cardiolipin synthase | 2 Dianteisopentadecanoylphosphatidylglycerol ⇌ Glycerol + Anteisopentadecanoylcardiolipin (B. subtilis) | cytosol_0 | - | (fig|444454.5.peg.6217) or (fig|444454.5.peg.5358) | -
anteisopentadecanoyl-glycerol-3-phosphate O-acyltransferase | Glycerol-3-phosphate + fa4coa → CoA + 1-anteisopentadecanoyl-sn-glycerol 3-phosphate | cytosol_0 | 2.3.1.15 | fig|444454.5.peg.4079 | -
isoheptadecanoyl-glycerol-3-phosphate O-acyltransferase | Glycerol-3-phosphate + fa11coa → CoA + 1-isoheptadecanoyl-sn-glycerol 3-phosphate | cytosol_0 | 2.3.1.15 | fig|444454.5.peg.4079 | -
isoheptadecanoyl-1-acylglycerol-3-phosphate O-acyltransferase | fa11coa + 1-isoheptadecanoyl-sn-glycerol 3-phosphate → CoA + H+ + 1,2-diisoheptadecanoyl-sn-glycerol 3-phosphate | cytosol_0 | 2.3.1.51 | unknown gene | -
isoheptadecanoyl-Diacylglycerol kinase | ATP + 1,2-Diisoheptadecanoyl-sn-glycerol ⇌ ADP + 1,2-diisoheptadecanoyl-sn-glycerol 3-phosphate | cytosol_0 | 2.7.1.107 | (fig|444454.5.peg.5815) or (fig|444454.5.peg.4080) | -
isoheptadecanoyl-phosphatidate cytidylyltransferase | CTP + 1,2-diisoheptadecanoyl-sn-glycerol 3-phosphate ⇌ PPi + H+ + CDP-1,2-diisoheptadecanoylglycerol | cytosol_0 | 2.7.7.41 | (fig|444454.5.peg.343) or (fig|444454.5.peg.4643) | -
isoheptadecanoyl-CDPdiacylglycerol-serine O-phosphatidyltransferase | L-Serine + CDP-1,2-diisoheptadecanoylglycerol → CMP + 2 H+ + Diisoheptadecanoylphosphatidylserine | cytosol_0 | 2.7.8.8 | fig|444454.5.peg.2477 | -
isoheptadecanoyl-phosphatidylserine decarboxylase | 2 H+ + Diisoheptadecanoylphosphatidylserine ⇌ CO2 + Diisoheptadecanoylphosphatidylethanolamine | cytosol_0 | 4.1.1.65 | fig|444454.5.peg.4223 | -
isoheptadecanoyl-CDPdiacylglycerol:sn-glycerol-3-phosphate 3-phosphatidyltransferase | Glycerol-3-phosphate + CDP-1,2-diisoheptadecanoylglycerol ⇌ CMP + Diisoheptadecanoylphosphatidylglycerophosphate | cytosol_0 | 2.7.8.5 | (fig|444454.5.peg.1415) or (fig|444454.5.peg.342) | -
isoheptadecanoyl-Phosphatidylglycerophosphate phosphohydrolase | H2O + Diisoheptadecanoylphosphatidylglycerophosphate → Phosphate + H+ + Diisoheptadecanoylphosphatidylglycerol | cytosol_0 | 3.1.3.27 | (fig|444454.5.peg.4941) or (fig|444454.5.peg.243) | -
Lysophospholipase L2 (2-acylglycerophosphotidate, n-C12:0) | H2O + 2-dodecanoyl-sn-glycerol 3-phosphate ⇌ 2 H+ + Glycerol-3-phosphate + ddca | cytosol_0 | 3.1.1.5 | fig|444454.5.peg.3847 | -
Lysophospholipase L1 (2-acylglycerophosphotidate, n-C12:0) (periplasm) | H2O + 1-dodecanoyl-sn-glycerol 3-phosphate ⇌ H+ + Glycerol-3-phosphate + ddca | cytosol_0 | 3.1.1.5 | fig|444454.5.peg.3847 | -
Lysophospholipase L2 (2-acylglycerophosphotidate, n-C18:1) | H2O + 2-octadec-11-enoyl-sn-glycerol 3-phosphate ⇌ 2 H+ + Glycerol-3-phosphate + octadecenoate | cytosol_0 | 3.1.1.5 | fig|444454.5.peg.3847 | -
Lysophospholipase L1 (2-acylglycerophosphotidate, n-C18:1) (periplasm) | H2O + 1-octadec-11-enoyl-sn-glycerol 3-phosphate ⇌ 2 H+ + Glycerol-3-phosphate + octadecenoate | cytosol_0 | 3.1.1.5 | fig|444454.5.peg.3847 | -
anteisopentadecanoyl-CDPdiacylglycerol:sn-glycerol-3-phosphate 3-phosphatidyltransferase | Glycerol-3-phosphate + CDP-1,2-dianteisopentadecanoylglycerol ⇌ CMP + Dianteisopentadecanoylphosphatidylglycerophosphate | cytosol_0 | 2.7.8.5 | (fig|444454.5.peg.1415) or (fig|444454.5.peg.342) | -
anteisopentadecanoyl-Phosphatidylglycerophosphate phosphohydrolase | H2O + Dianteisopentadecanoylphosphatidylglycerophosphate → Phosphate + H+ + Dianteisopentadecanoylphosphatidylglycerol | cytosol_0 | 3.1.3.27 | (fig|444454.5.peg.4941) or (fig|444454.5.peg.243) | -
Lysophospholipase L1 (2-acylglycerophosphotidate, n-C16:0) (periplasm) | H2O + 1-hexadecanoyl-sn-glycerol 3-phosphate ⇌ 2 H+ + Glycerol-3-phosphate + Palmitate | cytosol_0 | 3.1.1.5 | fig|444454.5.peg.3847 | -
glycerol-3-phosphate acyltransferase (C18:0) | H+ + Glycerol-3-phosphate + Octadecanoyl-ACP → ACP + 1-octadecanoyl-sn-glycerol 3-phosphate | cytosol_0 | 2.3.1.15 | fig|444454.5.peg.4079 | -
stearyl-ACP:[acyl-carrier-protein] transferase | CoA + H+ + Octodecanoyl-ACP ⇌ strcoa + ACP | cytosol_0 | 2.3.1.3 | (fig|444454.5.peg.368) or (fig|444454.5.peg.5786) or (fig|444454.5.peg.5960) | -
13-methyl-tetra-decanoyl-ACP:[acyl-carrier-protein] transferase | CoA + 2 H+ + 13-methyl-tetra-decanoyl-ACP ⇌ fa3coa + ACP | cytosol_0 | 2.3.1.0 | (fig|444454.5.peg.368) or (fig|444454.5.peg.5786) or (fig|444454.5.peg.5960) | -
isopentadecanoyl-glycerol-3-phosphate O-acyltransferase | Glycerol-3-phosphate + fa3coa → CoA + 1-isopentadecanoyl-sn-glycerol 3-phosphate | cytosol_0 | 2.3.1.15 | fig|444454.5.peg.4079 | -
2-methylbutanoyl-CoA:[acyl-carrier-protein] transferase | 2-Methylbutyryl-CoA + ACP ⇌ CoA + H+ + 2-methylbutyryl-ACP | cytosol_0 | 2.3.1.0 | (fig|444454.5.peg.5960) or (fig|444454.5.peg.5786) or (fig|444454.5.peg.368) | -
4-methyl-3-oxo-hexanoyl-ACP:malonyl-[acyl-carrier-protein] C-acyltransferase (decarboxylating) | Malonyl-acyl-carrierprotein- + 2-methylbutyryl-ACP → CO2 + ACP + 4-methyl-3-oxo-hexanoyl-ACP | cytosol_0 | 2.3.1.0 | (fig|444454.5.peg.5959) and ((fig|444454.5.peg.5785) or (fig|444454.5.peg.5962)) | -
2-methylpropionyl-CoA:[acyl-carrier-protein] transferase | Isobutyryl-CoA + ACP ⇌ CoA + H+ + isobutyryl-ACP | cytosol_0 | 2.3.1.0 | (fig|444454.5.peg.368) or (fig|444454.5.peg.5786) or (fig|444454.5.peg.5960) | -
2-methylpropionyl-ACP:malonyl-[acyl-carrier-protein] C-acyltransferase (decarboxylating) | Malonyl-acyl-carrierprotein- + isobutyryl-ACP → CO2 + ACP + 4-methyl-3-oxo-pentanoyl-ACP | cytosol_0 | 2.3.1.0 | ((fig|444454.5.peg.5962) or (fig|444454.5.peg.5785)) and (fig|444454.5.peg.5959) | -
14-methyl-hexa-decanoyl-ACP:[acyl-carrier-protein] transferase | CoA + 2 H+ + 14-methyl-hexa-decanoyl-ACP ⇌ fa12coa + ACP | cytosol_0 | 2.3.1.0 | (fig|444454.5.peg.5786) or (fig|444454.5.peg.368) or (fig|444454.5.peg.5960) | -
anteisoheptadecanoyl-glycerol-3-phosphate O-acyltransferase | Glycerol-3-phosphate + fa12coa → CoA + 1-anteisoheptadecanoyl-sn-glycerol 3-phosphate | cytosol_0 | 2.3.1.15 | fig|444454.5.peg.4079 | -
anteisoheptadecanoyl-1-acylglycerol-3-phosphate O-acyltransferase | fa12coa + 1-anteisoheptadecanoyl-sn-glycerol 3-phosphate → CoA + H+ + 1,2-dianteisoheptadecanoyl-sn-glycerol 3-phosphate | cytosol_0 | 2.3.1.51 | unknown gene | -
anteisoheptadecanoyl-Diacylglycerol kinase | ATP + 1,2-Dianteisoheptadecanoyl-sn-glycerol ⇌ ADP + 1,2-dianteisoheptadecanoyl-sn-glycerol 3-phosphate | cytosol_0 | 2.7.1.107 | (fig|444454.5.peg.4080) or (fig|444454.5.peg.5815) | -
anteisoheptadecanoyl-phosphatidate cytidylyltransferase | CTP + 1,2-dianteisoheptadecanoyl-sn-glycerol 3-phosphate ⇌ PPi + H+ + CDP-1,2-dianteisoheptadecanoylglycerol | cytosol_0 | 2.7.7.41 | (fig|444454.5.peg.4643) or (fig|444454.5.peg.343) | -
anteisoheptadecanoyl-CDPdiacylglycerol-serine O-phosphatidyltransferase | L-Serine + CDP-1,2-dianteisoheptadecanoylglycerol → CMP + 2 H+ + Dianteisoheptadecanoylphosphatidylserine | cytosol_0 | 2.7.8.8 | fig|444454.5.peg.2477 | -
anteisoheptadecanoyl-phosphatidylserine decarboxylase | 2 H+ + Dianteisoheptadecanoylphosphatidylserine ⇌ CO2 + Dianteisoheptadecanoylphosphatidylethanolamine | cytosol_0 | 4.1.1.65 | fig|444454.5.peg.4223 | -
anteisoheptadecanoyl-CDPdiacylglycerol:sn-glycerol-3-phosphate 3-phosphatidyltransferase | Glycerol-3-phosphate + CDP-1,2-dianteisoheptadecanoylglycerol ⇌ CMP + Dianteisoheptadecanoylphosphatidylglycerophosphate | cytosol_0 | 2.7.8.5 | (fig|444454.5.peg.1415) or (fig|444454.5.peg.342) | -
anteisoheptadecanoyl-Phosphatidylglycerophosphate phosphohydrolase | H2O + Dianteisoheptadecanoylphosphatidylglycerophosphate → Phosphate + H+ + Dianteisoheptadecanoylphosphatidylglycerol | cytosol_0 | 3.1.3.27 | (fig|444454.5.peg.4941) or (fig|444454.5.peg.243) | -
12-methyl-tetra-decanoyl-ACP:[acyl-carrier-protein] transferase | CoA + 2 H+ + 12-methyl-tetra-decanoyl-ACP ⇌ fa4coa + ACP | cytosol_0 | 2.3.1.0 | (fig|444454.5.peg.5960) or (fig|444454.5.peg.5786) or (fig|444454.5.peg.368) | -
12-methyl-tridecanoyl-ACP:[acyl-carrier-protein] transferase | CoA + 2 H+ + 12-methyl-tridecanoyl-ACP ⇌ fa1coa + ACP | cytosol_0 | 2.3.1.0 | (fig|444454.5.peg.368) or (fig|444454.5.peg.5786) or (fig|444454.5.peg.5960) | -
isotetradecanoyl-glycerol-3-phosphate O-acyltransferase | Glycerol-3-phosphate + fa1coa → CoA + 1-isotetradecanoyl-sn-glycerol 3-phosphate | cytosol_0 | 2.3.1.15 | fig|444454.5.peg.4079 | -
15-methyl-hexa-decanoyl-ACP:[acyl-carrier-protein] transferase | CoA + 2 H+ + 15-methyl-hexa-decanoyl-ACP ⇌ fa11coa + ACP | cytosol_0 | 2.3.1.0 | (fig|444454.5.peg.5960) or (fig|444454.5.peg.368) or (fig|444454.5.peg.5786) | -
3-methylbutanoyl-CoA:[acyl-carrier-protein] transferase | Isovaleryl-CoA + ACP ⇌ CoA + H+ + isovaleryl-ACP | cytosol_0 | 2.3.1.0 | (fig|444454.5.peg.5960) or (fig|444454.5.peg.368) or (fig|444454.5.peg.5786) | -
3-methylbutanoyl-ACP:malonyl-[acyl-carrier-protein] C-acyltransferase (decarboxylating) | Malonyl-acyl-carrierprotein- + isovaleryl-ACP → CO2 + ACP + 5-methyl-3-oxo-hexanoyl-ACP | cytosol_0 | 2.3.1.0 | ((fig|444454.5.peg.5785) or (fig|444454.5.peg.5962)) and (fig|444454.5.peg.5959) | -
fatty-acyl-ACP synthase (n-C14:0ACP), mitochondrial | H2O + 2 NADP + CO2 + Myristoyl-ACP + ACP → 2 NADPH + 2 H+ + Dodecanoyl-ACP + Malonyl-acyl-carrierprotein- | cytosol_0 | - | unknown gene | -
glycerol-3-phosphate acyltransferase (C12:0) | Glycerol-3-phosphate + Dodecanoyl-ACP → ACP + 1-dodecanoyl-sn-glycerol 3-phosphate | cytosol_0 | 2.3.1.15 | fig|444454.5.peg.4079 | -
7-methyl-octanoyl-ACP:malonyl-[acyl-carrier-protein] C-acyltransferase (decarboxylating) | Malonyl-acyl-carrierprotein- + 7-methyl-octanoyl-ACP → CO2 + ACP + 9-methyl-3-oxo-decanoyl-ACP | cytosol_0 | 2.3.1.0 | ((fig|444454.5.peg.5962) or (fig|444454.5.peg.5785)) and (fig|444454.5.peg.5959) | -
9-methyl-3-oxo-decanoyl-ACP:NADP+ oxidoreductase | NADPH + H+ + 9-methyl-3-oxo-decanoyl-ACP ⇌ NADP + 9-methyl-3-hydroxy-decanoyl-ACP | cytosol_0 | 1.1.1.0 | fig|444454.5.peg.5781 | -
9-methyl-3-hydroxy-decanoyl-ACP hydro-lyase | 9-methyl-3-hydroxy-decanoyl-ACP → H2O + 9-methyl-trans-dec-2-enoyl-ACP | cytosol_0 | 4.2.1.0 | unknown gene | -
9-methyl-trans-dec-2-enoyl-ACP:NAD+ oxidoreductase (A-specific) | NADH + H+ + 9-methyl-trans-dec-2-enoyl-ACP → NAD + 9-methyl-decanoyl-ACP | cytosol_0 | 1.3.1.0 | fig|444454.5.peg.257 | -
9-methyl-decanoyl-ACP:malonyl-[acyl-carrier-protein] C-acyltransferase (decarboxylating) | Malonyl-acyl-carrierprotein- + 9-methyl-decanoyl-ACP → CO2 + ACP + 11-methyl-3-oxo-dodecanoyl-ACP | cytosol_0 | 2.3.1.0 | (fig|444454.5.peg.5959) and ((fig|444454.5.peg.5962) or (fig|444454.5.peg.5785)) | -
11-methyl-3-oxo-dodecanoyl-ACP:NADP+ oxidoreductase | NADPH + H+ + 11-methyl-3-oxo-dodecanoyl-ACP ⇌ NADP + 11-methyl-3-hydroxy-dodecanoyl-ACP | cytosol_0 | 1.1.1.0 | fig|444454.5.peg.5781 | -
11-methyl-3-hydroxy-dodecanoyl-ACP hydro-lyase | 11-methyl-3-hydroxy-dodecanoyl-ACP → H2O + 11-methyl-trans-dodec-2-enoyl-ACP | cytosol_0 | 4.2.1.0 | unknown gene | -
11-methyl-trans-dodec-2-enoyl-ACP:NAD+ oxidoreductase (A-specific) | NADH + H+ + 11-methyl-trans-dodec-2-enoyl-ACP → NAD + 11-methyl-dodecanoyl-ACP | cytosol_0 | 1.3.1.0 | fig|444454.5.peg.257 | -
11-methyl-dodecanoyl-ACP:malonyl-[acyl-carrier-protein] C-acyltransferase (decarboxylating) | Malonyl-acyl-carrierprotein- + 11-methyl-dodecanoyl-ACP → CO2 + ACP + 13-methyl-3-oxo-tetra-decanoyl-ACP | cytosol_0 | 2.3.1.0 | (fig|444454.5.peg.5959) and ((fig|444454.5.peg.5962) or (fig|444454.5.peg.5785)) | -
13-methyl-3-oxo-tetra-decanoyl-ACP:NADP+ oxidoreductase | NADPH + H+ + 13-methyl-3-oxo-tetra-decanoyl-ACP ⇌ NADP + 13-methyl-3-hydroxy-tetra-decanoyl-ACP | cytosol_0 | 1.1.1.0 | fig|444454.5.peg.5781 | -
13-methyl-3-hydroxy-tetra-decanoyl-ACP hydro-lyase | 13-methyl-3-hydroxy-tetra-decanoyl-ACP → H2O + 13-methyl-trans-tetra-dec-2-enoyl-ACP | cytosol_0 | 4.2.1.0 | unknown gene | -
13-methyl-trans-tetra-dec-2-enoyl-ACP:NAD+ oxidoreductase (A-specific) | NADH + H+ + 13-methyl-trans-tetra-dec-2-enoyl-ACP → NAD + 13-methyl-tetra-decanoyl-ACP | cytosol_0 | 1.3.1.0 | fig|444454.5.peg.257 | -
13-methyl-tetra-decanoyl-ACP:malonyl-[acyl-carrier-protein] C-acyltransferase (decarboxylating) | Malonyl-acyl-carrierprotein- + 13-methyl-tetra-decanoyl-ACP → CO2 + ACP + 15-methyl-3-oxo-hexa-decanoyl-ACP | cytosol_0 | 2.3.1.0 | ((fig|444454.5.peg.5962) or (fig|444454.5.peg.5785)) and (fig|444454.5.peg.5959) | -
15-methyl-3-oxo-hexa-decanoyl-ACP:NADP+ oxidoreductase | NADPH + H+ + 15-methyl-3-oxo-hexa-decanoyl-ACP ⇌ NADP + 15-methyl-3-hydroxy-hexa-decanoyl-ACP | cytosol_0 | 1.1.1.0 | fig|444454.5.peg.5781 | -
15-methyl-3-hydroxy-hexa-decanoyl-ACP hydro-lyase | 15-methyl-3-hydroxy-hexa-decanoyl-ACP → H2O + 15-methyl-trans-hexa-dec-2-enoyl-ACP | cytosol_0 | 4.2.1.0 | unknown gene | -
15-methyl-trans-hexa-dec-2-enoyl-ACP:NAD+ oxidoreductase (A-specific) | NADH + H+ + 15-methyl-trans-hexa-dec-2-enoyl-ACP → NAD + 15-methyl-hexa-decanoyl-ACP | cytosol_0 | 1.3.1.0 | fig|444454.5.peg.257 | -
6-methyl-octanoyl-ACP:malonyl-[acyl-carrier-protein] C-acyltransferase (decarboxylating) | Malonyl-acyl-carrierprotein- + 6-methyl-octanoyl-ACP → CO2 + ACP + 8-methyl-3-oxo-decanoyl-ACP | cytosol_0 | 2.3.1.0 | ((fig|444454.5.peg.5785) or (fig|444454.5.peg.5962)) and (fig|444454.5.peg.5959) | -
8-methyl-3-oxo-decanoyl-ACP:NADP+ oxidoreductase | NADPH + H+ + 8-methyl-3-oxo-decanoyl-ACP ⇌ NADP + 8-methyl-3-hydroxy-decanoyl-ACP | cytosol_0 | 1.1.1.0 | fig|444454.5.peg.5781 | -
8-methyl-3-hydroxy-decanoyl-ACP hydro-lyase | 8-methyl-3-hydroxy-decanoyl-ACP → H2O + 8-methyl-trans-dec-2-enoyl-ACP | cytosol_0 | 4.2.1.0 | unknown gene | -
8-methyl-trans-dec-2-enoyl-ACP:NAD+ oxidoreductase (A-specific) | NADH + H+ + 8-methyl-trans-dec-2-enoyl-ACP → NAD + 8-methyl-decanoyl-ACP | cytosol_0 | 1.3.1.0 | fig|444454.5.peg.257 | -
8-methyl-decanoyl-ACP:malonyl-[acyl-carrier-protein] C-acyltransferase (decarboxylating) | Malonyl-acyl-carrierprotein- + 8-methyl-decanoyl-ACP → CO2 + ACP + 10-methyl-3-oxo-dodecanoyl-ACP | cytosol_0 | 2.3.1.0 | ((fig|444454.5.peg.5962) or (fig|444454.5.peg.5785)) and (fig|444454.5.peg.5959) | -
10-methyl-3-oxo-dodecanoyl-ACP:NADP+ oxidoreductase | NADPH + H+ + 10-methyl-3-oxo-dodecanoyl-ACP ⇌ NADP + 10-methyl-3-hydroxy-dodecanoyl-ACP | cytosol_0 | 1.1.1.0 | fig|444454.5.peg.5781 | -
10-methyl-3-hydroxy-dodecanoyl-ACP hydro-lyase | 10-methyl-3-hydroxy-dodecanoyl-ACP → H2O + 10-methyl-trans-dodec-2-enoyl-ACP | cytosol_0 | 4.2.1.0 | unknown gene | -
10-methyl-trans-dodec-2-enoyl-ACP:NAD+ oxidoreductase (A-specific) | NADH + H+ + 10-methyl-trans-dodec-2-enoyl-ACP → NAD + 10-methyl-dodecanoyl-ACP | cytosol_0 | 1.3.1.0 | fig|444454.5.peg.257 | -
10-methyl-dodecanoyl-ACP:malonyl-[acyl-carrier-protein] C-acyltransferase (decarboxylating) | Malonyl-acyl-carrierprotein- + 10-methyl-dodecanoyl-ACP → CO2 + ACP + 12-methyl-3-oxo-tetra-decanoyl-ACP | cytosol_0 | 2.3.1.0 | ((fig|444454.5.peg.5785) or (fig|444454.5.peg.5962)) and (fig|444454.5.peg.5959) | -
12-methyl-3-oxo-tetra-decanoyl-ACP:NADP+ oxidoreductase | NADPH + H+ + 12-methyl-3-oxo-tetra-decanoyl-ACP ⇌ NADP + 12-methyl-3-hydroxy-tetra-decanoyl-ACP | cytosol_0 | 1.1.1.0 | fig|444454.5.peg.5781 | -
12-methyl-3-hydroxy-tetra-decanoyl-ACP hydro-lyase | 12-methyl-3-hydroxy-tetra-decanoyl-ACP → H2O + 12-methyl-trans-tetra-dec-2-enoyl-ACP | cytosol_0 | 4.2.1.0 | unknown gene | -
12-methyl-trans-tetra-dec-2-enoyl-ACP:NAD+ oxidoreductase (A-specific) | NADH + H+ + 12-methyl-trans-tetra-dec-2-enoyl-ACP → NAD + 12-methyl-tetra-decanoyl-ACP | cytosol_0 | 1.3.1.0 | fig|444454.5.peg.257 | -
12-methyl-tetra-decanoyl-ACP:malonyl-[acyl-carrier-protein] C-acyltransferase (decarboxylating) | Malonyl-acyl-carrierprotein- + 12-methyl-tetra-decanoyl-ACP → CO2 + ACP + 14-methyl-3-oxo-hexa-decanoyl-ACP | cytosol_0 | 2.3.1.0 | (fig|444454.5.peg.5959) and ((fig|444454.5.peg.5962) or (fig|444454.5.peg.5785)) | -
14-methyl-3-oxo-hexa-decanoyl-ACP:NADP+ oxidoreductase | NADPH + H+ + 14-methyl-3-oxo-hexa-decanoyl-ACP ⇌ NADP + 14-methyl-3-hydroxy-hexa-decanoyl-ACP | cytosol_0 | 1.1.1.0 | fig|444454.5.peg.5781 | -